One subsystem of Leuconostoc citreum 1300 LCIT 132 3537 30873 (ModelSEED/AGORA2_models), a genome-scale metabolic model of Leuconostoc citreum: 5 reactions and 5 genes.
The model file names no subsystems; reactions are grouped by the subsystem or pathway that their identifiers have in BiGG, VMH, KEGG or MetaCyc, so a group may be only a fragment of its pathway.

1. diaminopimelate decarboxylase, EC 4.1.1.20
   meso-2,6-Diaminoheptanedioate + proton => Carbon dioxide + L-lysine  (cytoplasm)
   Genes: ADC70_RS05800

2. homoserine dehydrogenase (NADPH), EC 1.1.1.3
   L-homoserine + Nicotinamide adenine dinucleotide phosphate <=> L-Aspartate 4-semialdehyde + proton + Nicotinamide adenine dinucleotide phosphate - reduced  (cytoplasm)
   Genes: ADC70_RS07060

3. aspartate-semialdehyde dehydrogenase, EC 1.2.1.11
   L-Aspartate 4-semialdehyde + Nicotinamide adenine dinucleotide phosphate + hydrogenphosphate <=> 4-Phospho-L-aspartate + proton + Nicotinamide adenine dinucleotide phosphate - reduced  (cytoplasm)
   Genes: ADC70_RS02180

4. homoserine kinase, EC 2.7.1.39
   ATP + L-homoserine => ADP + proton + O-phosphonato-L-homoserine(2-)  (cytoplasm)
   Genes: ADC70_RS07065

5. Threonine Synthase, EC 4.2.3.1
   Water + O-phosphonato-L-homoserine(2-) => hydrogenphosphate + L-threonine  (cytoplasm)
   Genes: ADC70_RS07055

Genes: ADC70_RS02180, ADC70_RS05800, ADC70_RS07060, ADC70_RS07065, ADC70_RS07055

Subsystem: Threonine and Lysine Metabolism